META-1 (Salb-GEM): pyruvate fermentation to butanoate
Organism: Streptomyces albus J1074
4 reactions and 12 genes.

reaction | equation | compartment | EC | gene rule | PMID
ACETYL-COA-ACETYLTRANSFER-RXN: acetyl-CoA C-acetyltransferase;acetoacetyl-CoA thiolase;acetyl-CoA acetyltransferase;acetoacetyl-CoA beta-ketothiolase | 2 acetyl-CoA <=> acetoacetyl-CoA + CoA | system | 2.3.1.9 | AGI86621.1 or AGI87827.1 or AGI88365.1 | -
RXN-11662: (S)-3-hydroxybutyryl-CoA dehydrogenase;hydroxybutyryl-coA dehydrogenase;(S)-3-hydroxybutanoyl-CoA dehydrogeanse | NAD+ + (S)-3-hydroxybutanoyl-CoA <=> acetoacetyl-CoA + NADH + H+ | system | 1.1.1.35 | AGI86856.1 or AGI87841.1 or AGI88535.1 or AGI91557.1 | -
BUTYRYL-COA-DEHYDROGENASE-RXN: butyryl-CoA dehydrogenase;butanoyl-CoA dehydrogenase | butanoyl-CoA + ETF-Oxidized + H+ <=> crotonyl-CoA + ETF-Reduced | system | 1.3.8.1 | AGI86626.1 or AGI86980.1 or AGI88329.1 | 13130521, 13319294, 13130522, 7601336
RXN-11667: crotonyl-CoA hydratase;(S)-3-hydroxybutanoyl-CoA hydratase;crotonase;(S)-3-hydroxybutanoyl-CoA hydro-lyase (crotonoyl-CoA-forming);3-hydroxybutyryl-CoA dehydratase | (S)-3-hydroxybutanoyl-CoA <=> crotonyl-CoA + H2O | system | 4.2.1.150 | AGI87770.1 or AGI88534.1 | -

Genes: AGI86621.1, AGI87827.1, AGI88365.1, AGI86626.1, AGI86980.1, AGI88329.1, AGI87770.1, AGI88534.1, AGI86856.1, AGI87841.1, AGI88535.1, AGI91557.1